Cecum.out.p_ctg.gfa.seq.fa.len.linear.fa.bin.684 (ParkinsonLab/ChickenGIT_modeling): (S)-propane-1,2-diol degradation
Organism: an organism or community that the file does not name
18 reactions and 6 genes.

reaction | equation | compartment | EC | gene rule | PMID
rxn00543_c0: Ethanol:NAD+ oxidoreductase | NAD + Ethanol ⇌ H+ + NADH + Acetaldehyde | cytosol | 1.1.1.1 | sequence_3_109869_108721 or sequence_4_35589_36719 | -
rxn00763_c0: Glycerol:NAD+ oxidoreductase | NAD + Glycerol ⇌ H+ + NADH + D-Glyceraldehyde | cytosol | 1.1.1.1 | sequence_3_109869_108721 or sequence_4_35589_36719 or sequence_5_128342_127503 | -
rxn01530_c0: Retinol:NAD+ oxidoreductase | NAD + Retinol ⇌ H+ + NADH + Retinal | cytosol | 1.1.1.1 | sequence_3_109869_108721 or sequence_4_35589_36719 | -
rxn01710_c0: Propane-1,3-diol:NAD+ 1-oxidoreductase | H+ + NADH + Propanal ⇌ NAD + Optal | cytosol | 1.1.1.202 | sequence_3_109812_108706 or sequence_4_35586_36722 | -
rxn01902_c0: Phenylethylalcohol:NAD+ oxidoreductase | NAD + 2-phenylethanol ⇌ H+ + NADH + alpha-Tolualdehyde | cytosol | 1.1.1.1 | sequence_3_109869_108721 or sequence_4_35589_36719 | -
rxn02812_c0: ATP:branched-chain-fatty-acid 1-phosphotransferase | H+ + ATP + Isobutyrate ⇌ ADP + 2-Methylpropionyl phosphate | cytosol | 2.7.2.7, 2.7.2.1, 2.7.2.15, 2.7.2.14 | sequence_3_139601_138411 | -
rxn02996_c0: 4-Hydroxyphenylethanol:NAD+ oxidoreductase | NAD + Tyrosol ⇌ H+ + NADH + 4-Hydroxyphenylacetaldehyde | cytosol | 1.1.1.1 | sequence_3_109869_108721 or sequence_4_35589_36719 | -
rxn03282_c0: rxn03282 | NAD + 5beta-Cholestane-3alpha,7alpha,26-triol ⇌ H+ + NADH + 3alpha,7alpha-Dihydroxy-5beta-cholestan-26-al | cytosol | 1.1.1.1 | sequence_3_109869_108721 or sequence_4_35589_36719 | -
rxn03333_c0: 3,4-Dihydroxyphenylethyleneglycol:NAD+ oxidoreductase | NAD + 3,4-Dihydroxyphenylethyleneglycol ⇌ H+ + NADH + 3,4-Dihydroxymandelaldehyde | cytosol | 1.1.1.1 | sequence_3_109869_108721 or sequence_4_35589_36719 | -
rxn03955_c0: 3-Methylbutanol:NAD(P) oxidoreductase | NAD + Isoamyl alcohol ⇌ H+ + NADH + 3-Methylbutanal | cytosol | 1.1.1.1 | sequence_3_109869_108721 or sequence_4_35589_36719 | -
rxn04726_c0: 1-hydroxymethylnaphthalene:NAD+ oxidoreductase | NAD + 1-Naphthalenemethanol ⇌ H+ + NADH + 1-Naphthaldehyde | cytosol | 1.1.1.1 | sequence_3_109869_108721 or sequence_4_35589_36719 | -
rxn04736_c0: (2-naphthyl)methanol:NAD+ oxidoreductase | NAD + (2-Naphthyl)methanol ⇌ H+ + NADH + 2-Naphthaldehyde | cytosol | 1.1.1.1 | sequence_3_109869_108721 or sequence_4_35589_36719 | -
rxn04908_c0: Trichloroethanol:NAD+ oxidoreductase | H+ + NADH + Chloral hydrate → H2O + NAD + Trichloroethanol | cytosol | 1.1.1.1 | sequence_3_109869_108721 or sequence_4_35589_36719 | -
rxn11809_c0: alcophosphamide:NAD+ oxidoreductase | H+ + NADH + Aldophosphamide ⇌ NAD + Alcophosphamide | cytosol | 1.1.1.1 | sequence_3_109869_108721 or sequence_4_35589_36719 | -
rxn11834_c0: 2-phenyl-1,3-propanediol monocarbamate:NAD+ oxidoreductase | NAD + 2-Phenyl-1,3-propanediol monocarbamate ⇌ H+ + NADH + 3-Carbamoyl-2-phenylpropionaldehyde | cytosol | 1.1.1.1 | sequence_3_109869_108721 or sequence_4_35589_36719 | -
rxn11838_c0: 4-hydroxy-5-phenyltetrahydro-1,3-oxazin-2-one:NAD+ oxidoreductase | NAD + 4-Hydroxy-5-phenyltetrahydro-1,3-oxazin-2-one ⇌ H+ + NADH + 5-Phenyl-1,3-oxazinane-2,4-dione | cytosol | 1.1.1.1 | sequence_3_109869_108721 or sequence_4_35589_36719 | -
rxn14054_c0: trans-3-Chloro-2-propene-1-ol:NAD+ oxidoreductase | NAD + trans-3-Chloro-2-propene-1-ol ⇌ H+ + NADH + 3-Chloroallyl aldehyde | cytosol | 1.1.1.1 | sequence_3_109869_108721 or sequence_4_35589_36719 | -
rxn14089_c0: cis-3-Chloro-2-propene-1-ol:NAD+ oxidoreductase | NAD + cis-3-Chloro-2-propene-1-ol ⇌ H+ + NADH + cis-3-Chloroallyl aldehyde | cytosol | 1.1.1.1 | sequence_3_109869_108721 or sequence_4_35589_36719 | -